One subsystem of Lactobacillus rhamnosus strain Lr108 (Tjmoutinho/Lactobacillus), a genome-scale metabolic model of Lacticaseibacillus rhamnosus: 9 reactions and 21 genes.
The model file names no subsystems; reactions are grouped by the subsystem or pathway that their identifiers have in BiGG, VMH, KEGG or MetaCyc, so a group may be only a fragment of its pathway.

1. (R)-Lactate:ferricytochrome-c 2-oxidoreductase, EC 1.1.2.4
   2 Cytochrome c3+ + D-Lactate <-> Pyruvate + 2 H+ + 2 Cytochrome c2+  (cytosol)
   Genes: 47715__SBML_DOT^SBML_DOT__peg_._1671 or 47715__SBML_DOT^SBML_DOT__peg_._2614

2. Pyruvate:oxygen 2-oxidoreductase (phosphorylating), EC 1.2.3.3
   O2 + Phosphate + Pyruvate + H+ -> CO2 + H2O2 + Acetylphosphate  (cytosol)
   Genes: 47715__SBML_DOT^SBML_DOT__peg_._1034 or 47715__SBML_DOT^SBML_DOT__peg_._588

3. (R)-Lactate:NAD+ oxidoreductase, EC 1.1.1.28
   NAD + D-Lactate <-> NADH + Pyruvate + H+  (cytosol)
   Genes: (47715__SBML_DOT^SBML_DOT__peg_._1671 or 47715__SBML_DOT^SBML_DOT__peg_._2614) or (47715__SBML_DOT^SBML_DOT__peg_._1671 or 47715__SBML_DOT^SBML_DOT__peg_._2614)

4. (S)-Lactate:ferricytochrome-c 2-oxidoreductase, EC 1.1.2.3
   2 Cytochrome c3+ + L-Lactate <-> Pyruvate + 2 H+ + 2 Cytochrome c2+  (cytosol)
   Genes: 47715__SBML_DOT^SBML_DOT__peg_._1138 or 47715__SBML_DOT^SBML_DOT__peg_._2738 or 47715__SBML_DOT^SBML_DOT__peg_._870 or 47715__SBML_DOT^SBML_DOT__peg_._957

5. ATP:pyruvate,phosphate phosphotransferase, EC 2.7.9.1
   ATP + Phosphate + Pyruvate <-> PPi + AMP + Phosphoenolpyruvate + 2 H+  (cytosol)
   Genes: 47715__SBML_DOT^SBML_DOT__peg_._2016

6. Acetyl-CoA:formate C-acetyltransferase, EC 2.3.1.54
   Acetyl-CoA + Formate <-> CoA + Pyruvate  (cytosol)
   Genes: (47715__SBML_DOT^SBML_DOT__peg_._1301 or 47715__SBML_DOT^SBML_DOT__peg_._2181) or (47715__SBML_DOT^SBML_DOT__peg_._1299 or 47715__SBML_DOT^SBML_DOT__peg_._1300)

7. oxaloacetate carboxy-lyase (pyruvate-forming), EC 1.1.1.38, 1.1.1.40, 4.1.1.112
   Oxaloacetate + H+ -> CO2 + Pyruvate  (cytosol)
   Genes: 47715__SBML_DOT^SBML_DOT__peg_._437 or 47715__SBML_DOT^SBML_DOT__peg_._445 or 47715__SBML_DOT^SBML_DOT__peg_._444 or (47715__SBML_DOT^SBML_DOT__peg_._1478 or 47715__SBML_DOT^SBML_DOT__peg_._2790)

8. (S)-malate:NAD+ oxidoreductase (decarboxylating), EC 1.1.1.38, 1.1.1.39
   NAD + L-Malate -> NADH + CO2 + Pyruvate  (cytosol)
   Genes: 47715__SBML_DOT^SBML_DOT__peg_._2077

9. (S)-lactate acetaldehyde-lyase (formate-forming), EC 4.1.2.36
   L-Lactate <-> Formate + Acetaldehyde  (cytosol)
   Genes: 47715__SBML_DOT^SBML_DOT__peg_._102 or 47715__SBML_DOT^SBML_DOT__peg_._13

Subsystem: Pyruvate metabolism